One subsystem of SciMM904wyr1 (JBEI/jqmm), a genome-scale metabolic model of Saccharomyces cerevisiae S288C: 49 reactions and 32 genes.

reaction | equation | compartment | EC | gene rule | PMID
C s24 sterol reductase  endoplamic reticular | Ergosta-5,7,22,24,(28)-tetraen-3beta-ol + H+ + NADPH => Ergosterol + NADP+ | endoplasmic reticulum | 1.3.1.71 | ERG4 | -
Episterol ester hydrolase  yeast specific  extracellular | 0.01 episterol ester, yeast-specific + H2O => 0.01 episterol + H+ + 0.02 Hexadecanoate (n-C16:0) + 0.655 Hexadecenoate (n-C16:1) + 0.01 hexacosanoate (n-C26:0) + 0.03 octadecanoate (n-C18:0) + 0.27 octadecenoate (n-C18:1) + 0.015 tetradecanoate (n-C14:0) | extracellular space | - | YEH2 | -
Ergosterol ester hydrolase  yeast specific  extracellular | 0.01 ergosterol ester, yeast-specific + H2O => 0.01 Ergosterol + H+ + 0.02 Hexadecanoate (n-C16:0) + 0.655 Hexadecenoate (n-C16:1) + 0.01 hexacosanoate (n-C26:0) + 0.03 octadecanoate (n-C18:0) + 0.27 octadecenoate (n-C18:1) + 0.015 tetradecanoate (n-C14:0) | extracellular space | - | YEH2 | -
Fecosterol ester hydrolase  yeast specific  extracellular | 0.01 fecosterol ester, yeast-specific + H2O => 0.01 fecosterol + H+ + 0.02 Hexadecanoate (n-C16:0) + 0.655 Hexadecenoate (n-C16:1) + 0.01 hexacosanoate (n-C26:0) + 0.03 octadecanoate (n-C18:0) + 0.27 octadecenoate (n-C18:1) + 0.015 tetradecanoate (n-C14:0) | extracellular space | - | YEH2 | -
Hydroxymethylglutaryl CoA reductase | CoA + (R)-Mevalonate + 2 NADP+ <=> 2 H+ + Hydroxymethylglutaryl-CoA + 2 NADPH | cytosol | 1.1.1.34 | HMG2 or HMG1 | -
Hydroxymethylglutaryl CoA synthase | CoA + H+ + Hydroxymethylglutaryl-CoA <=> Acetoacetyl-CoA + Acetyl-CoA + H2O | cytosol | 2.3.3.10 | ERG13 | -
Hydroxymethylglutaryl CoA synthase  mitochondrial | CoA + H+ + Hydroxymethylglutaryl-CoA <=> Acetoacetyl-CoA + Acetyl-CoA + H2O | mitochondrion | 2.3.3.10 | ERG13 | -
Lanosterol ester hydrolase  yeast specific  extracellular | H2O + 0.01 lanosterol ester, yeast-specific => H+ + 0.02 Hexadecanoate (n-C16:0) + 0.655 Hexadecenoate (n-C16:1) + 0.01 hexacosanoate (n-C26:0) + 0.01 Lanosterol + 0.03 octadecanoate (n-C18:0) + 0.27 octadecenoate (n-C18:1) + 0.015 tetradecanoate (n-C14:0) | extracellular space | - | YEH2 | -
Lanosterol synthase | (S)-Squalene-2,3-epoxide => Lanosterol | cytosol | 5.4.99.7 | ERG7 | -
Acyl CoAlanosterol acyltransferase  yeast specific | 0.655 Hexadecenoyl-CoA (n-C16:1CoA) + 0.01 Hexacosanoyl-CoA (n-C26:0CoA) + 0.01 Lanosterol + 0.27 Octadecenoyl-CoA (n-C18:1CoA) + 0.02 Palmitoyl-CoA (n-C16:0CoA) + 0.03 Stearoyl-CoA (n-C18:0CoA) + 0.015 Tetradecanoyl-CoA (n-C14:0CoA) => CoA + 0.01 lanosterol ester, yeast-specific | cytosol | - | ARE1 | -
Lanosterol ester hydrolase  yeast specific | H2O + 0.01 lanosterol ester, yeast-specific => H+ + 0.02 Hexadecanoate (n-C16:0) + 0.655 Hexadecenoate (n-C16:1) + 0.01 hexacosanoate (n-C26:0) + 0.01 Lanosterol + 0.03 octadecanoate (n-C18:0) + 0.27 octadecenoate (n-C18:1) + 0.015 tetradecanoate (n-C14:0) | cytosol | - | TGL1 or YEH1 | -
Cytochrome P450 lanosterol 14 alpha demethylase  NADP | 2 H+ + Lanosterol + 3 NADPH + 3 O2 => 4,4-dimethylcholesta-8,14,24-trienol + Formate + 4 H2O + 3 NADP+ | cytosol | - | ERG11 and NCP1 | -
C 14 sterol reductase | 4,4-dimethylcholesta-8,14,24-trienol + H+ + NADPH => 4,4-dimethylzymosterol + NADP+ | cytosol | - | ERG24 | -
C 4 sterol methyl oxidase  4 4 dimethylzymosterol | 4,4-dimethylzymosterol + 3 H+ + 3 NADPH + 3 O2 => 4-Methylzymosterol intermediate 1 + 4 H2O + 3 NADP+ | cytosol | - | ERG25 | -
C 3 sterol dehydrogenase  4 methylzymosterol | 4-Methylzymosterol intermediate 1 + NAD+ => 4-Methylzymosterol intermediate 2 + CO2 + H+ + NADH | cytosol | 5.3.3.1 | ERG26 | -
C 3 sterol keto reductase  4 methylzymosterol | 4-Methylzymosterol intermediate 2 + H+ + NADPH => 4-methylzymosterol + NADP+ | cytosol | 1.1.1.270 | ERG27 | -
C 4 sterol methyl oxidase  4 methylzymosterol | 4-methylzymosterol + 3 H+ + 3 NADPH + 3 O2 => 4 H2O + 3 NADP+ + zymosterol intermediate 1 | cytosol | - | ERG25 | -
C 3 sterol dehydrogenase  zymosterol | NAD+ + zymosterol intermediate 1 => CO2 + H+ + NADH + zymosterol intermediate 2 | cytosol | 5.3.3.1 | ERG26 | -
C 3 sterol keto reductase  zymosterol | H+ + NADPH + zymosterol intermediate 2 => NADP+ + zymosterol | cytosol | - | ERG27 | -
Cholestenol delta isomerase  lumped reaction | S-Adenosyl-L-methionine + O2 + zymosterol => S-Adenosyl-L-homocysteine + Ergosta-5,7,22,24,(28)-tetraen-3beta-ol + H+ + 2 H2O | cytosol | 5.3.3.5 | - | -
S adenosyl methionine delta 24 sterol c methyltransferase | S-Adenosyl-L-methionine + zymosterol => S-Adenosyl-L-homocysteine + fecosterol + H+ | cytosol | 2.1.1.41 | ERG6 | -
C 8 sterol isomerase | fecosterol => episterol | cytosol | - | ERG2 | -
C 5 sterol desaturase | episterol + H+ + NADPH + O2 => ergosta-5,7,24(28)-trienol + 2 H2O + NADP+ | cytosol | - | ERG3 | -
C 22 sterol desaturase  NADP | ergosta-5,7,24(28)-trienol + H+ + NADPH + O2 => Ergosta-5,7,22,24,(28)-tetraen-3beta-ol + 2 H2O + NADP+ | cytosol | - | ERG5 and NCP1 | -
C 22 sterol desaturase  NAD | ergosta-5,7,24(28)-trienol + H+ + NADH + O2 => Ergosta-5,7,22,24,(28)-tetraen-3beta-ol + 2 H2O + NAD+ | cytosol | - | (CBR1 and CYB5 and ERG5) or (CYB5 and ERG5 and MCR1) | -
Acyl CoAepisterol acyltransferase  yeast specific | 0.01 episterol + 0.655 Hexadecenoyl-CoA (n-C16:1CoA) + 0.01 Hexacosanoyl-CoA (n-C26:0CoA) + 0.27 Octadecenoyl-CoA (n-C18:1CoA) + 0.02 Palmitoyl-CoA (n-C16:0CoA) + 0.03 Stearoyl-CoA (n-C18:0CoA) + 0.015 Tetradecanoyl-CoA (n-C14:0CoA) => CoA + 0.01 episterol ester, yeast-specific | cytosol | - | ARE1 | -
Episterol ester hydrolase  yeast specific | 0.01 episterol ester, yeast-specific + H2O => 0.01 episterol + H+ + 0.02 Hexadecanoate (n-C16:0) + 0.655 Hexadecenoate (n-C16:1) + 0.01 hexacosanoate (n-C26:0) + 0.03 octadecanoate (n-C18:0) + 0.27 octadecenoate (n-C18:1) + 0.015 tetradecanoate (n-C14:0) | cytosol | - | YEH1 or TGL1 | -
Acyl CoAfecosterol acyltransferase  yeast specific | 0.01 fecosterol + 0.655 Hexadecenoyl-CoA (n-C16:1CoA) + 0.01 Hexacosanoyl-CoA (n-C26:0CoA) + 0.27 Octadecenoyl-CoA (n-C18:1CoA) + 0.02 Palmitoyl-CoA (n-C16:0CoA) + 0.03 Stearoyl-CoA (n-C18:0CoA) + 0.015 Tetradecanoyl-CoA (n-C14:0CoA) => CoA + 0.01 fecosterol ester, yeast-specific | cytosol | - | ARE1 | -
Fecosterol ester hydrolase  yeast specific | 0.01 fecosterol ester, yeast-specific + H2O => 0.01 fecosterol + H+ + 0.02 Hexadecanoate (n-C16:0) + 0.655 Hexadecenoate (n-C16:1) + 0.01 hexacosanoate (n-C26:0) + 0.03 octadecanoate (n-C18:0) + 0.27 octadecenoate (n-C18:1) + 0.015 tetradecanoate (n-C14:0) | cytosol | - | TGL1 or YEH1 | -
Acyl CoAzymosterol acyltransferase  yeast specific | 0.655 Hexadecenoyl-CoA (n-C16:1CoA) + 0.01 Hexacosanoyl-CoA (n-C26:0CoA) + 0.27 Octadecenoyl-CoA (n-C18:1CoA) + 0.02 Palmitoyl-CoA (n-C16:0CoA) + 0.03 Stearoyl-CoA (n-C18:0CoA) + 0.015 Tetradecanoyl-CoA (n-C14:0CoA) + 0.01 zymosterol => CoA + 0.01 zymosterol ester, yeast-specific | cytosol | - | ARE1 | -
Zymosterol ester hydrolase  yeast specific | H2O + 0.01 zymosterol ester, yeast-specific => H+ + 0.02 Hexadecanoate (n-C16:0) + 0.655 Hexadecenoate (n-C16:1) + 0.01 hexacosanoate (n-C26:0) + 0.03 octadecanoate (n-C18:0) + 0.27 octadecenoate (n-C18:1) + 0.015 tetradecanoate (n-C14:0) + 0.01 zymosterol | cytosol | - | TGL1 or YEH1 | -
Cytochrome P450 lanosterol 14 alpha demethylase  NAD | 2 H+ + Lanosterol + 3 NADH + 3 O2 => 4,4-dimethylcholesta-8,14,24-trienol + Formate + 4 H2O + 3 NAD+ | cytosol | - | (CYB5 and ERG11 and MCR1) or (CBR1 and CYB5 and ERG11) | -
Mevalonate kinase  atp | ATP + (R)-Mevalonate => (R)-5-Phosphomevalonate + ADP + H+ | cytosol | 2.7.1.36 | ERG12 | -
Phosphomevalonate kinase | (R)-5-Phosphomevalonate + ATP => (R)-5-Diphosphomevalonate + ADP | cytosol | 2.7.4.2 | ERG8 | -
Diphosphomevalonate decarboxylase | (R)-5-Diphosphomevalonate + ATP => ADP + CO2 + Isopentenyl diphosphate + Phosphate | cytosol | 4.1.1.33 | MVD1 | -
Dimethylallyltranstransferase | Dimethylallyl diphosphate + Isopentenyl diphosphate => Geranyl diphosphate + Diphosphate | cytosol | 2.5.1.1 | ERG20 | -
Geranyltranstransferase | Geranyl diphosphate + Isopentenyl diphosphate => Farnesyl diphosphate + Diphosphate | cytosol | 2.5.1.10 | ERG20 | -
Farnesyltranstransferase | Farnesyl diphosphate + Isopentenyl diphosphate => Geranylgeranyl diphosphate + Diphosphate | cytosol | 2.5.1.29 | BTS1 | -
Squalene synthase | 2 Farnesyl diphosphate + H+ + NADPH => NADP+ + 2 Diphosphate + Squalene | cytosol | 2.5.1.21 | ERG9 | -
Isopentenyl-diphosphate D-isomerase | Isopentenyl diphosphate <=> Dimethylallyl diphosphate | cytosol | 5.3.3.2 | IDI1 | -
Mevalonate kinase  ctp | CTP + (R)-Mevalonate => (R)-5-Phosphomevalonate + CDP + H+ | cytosol | 2.7.1.36 | ERG12 | -
Mevalonate kinase  gtp | GTP + (R)-Mevalonate => (R)-5-Phosphomevalonate + GDP + H+ | cytosol | 2.7.1.36 | ERG12 | -
Mevalonate kinase  utp | (R)-Mevalonate + UTP => (R)-5-Phosphomevalonate + H+ + UDP | cytosol | 2.7.1.36 | ERG12 | -
Squalene epoxidase  endoplasmic reticular  NADP | H+ + NADPH + O2 + Squalene => (S)-Squalene-2,3-epoxide + H2O + NADP+ | endoplasmic reticulum | 1.14.13.132, 1.14.14.17, 1.14.99.7 | ERG1 and NCP1 | -
Squalene epoxidase  endoplasmic reticular  NAD | H+ + NADH + O2 + Squalene => (S)-Squalene-2,3-epoxide + H2O + NAD+ | endoplasmic reticulum | - | (CBR1 and CYB5 and ERG1) or (CYB5 and ERG1 and MCR1) | -
Zymosterol ester hydrolase  yeast specific  extracellular | H2O + 0.01 zymosterol ester, yeast-specific => H+ + 0.02 Hexadecanoate (n-C16:0) + 0.655 Hexadecenoate (n-C16:1) + 0.01 hexacosanoate (n-C26:0) + 0.03 octadecanoate (n-C18:0) + 0.27 octadecenoate (n-C18:1) + 0.015 tetradecanoate (n-C14:0) + 0.01 zymosterol | extracellular space | - | YEH2 | -
Acyl CoAergosterol acyltransferase  yeast specific | 0.01 Ergosterol + 0.655 Hexadecenoyl-CoA (n-C16:1CoA) + 0.01 Hexacosanoyl-CoA (n-C26:0CoA) + 0.27 Octadecenoyl-CoA (n-C18:1CoA) + 0.02 Palmitoyl-CoA (n-C16:0CoA) + 0.03 Stearoyl-CoA (n-C18:0CoA) + 0.015 Tetradecanoyl-CoA (n-C14:0CoA) => CoA + 0.01 ergosterol ester, yeast-specific | cytosol | - | ARE1 or ARE2 | -
Ergosterol ester hydrolase  yeast specific | 0.01 ergosterol ester, yeast-specific + H2O => 0.01 Ergosterol + H+ + 0.02 Hexadecanoate (n-C16:0) + 0.655 Hexadecenoate (n-C16:1) + 0.01 hexacosanoate (n-C26:0) + 0.03 octadecanoate (n-C18:0) + 0.27 octadecenoate (n-C18:1) + 0.015 tetradecanoate (n-C14:0) | cytosol | - | TGL1 or YEH1 | -
UDP glucoseergosterol glucosyltransferase | Ergosterol + UDPglucose => ergosterol 3-beta-D-glucoside + H+ + UDP | cytosol | 2.4.1.173 | ATG26 | -

Genes: ERG24, ERG5, NCP1, CBR1, CYB5, MCR1, ERG4, ERG26, ERG27, ERG25, ERG3, ERG2, ERG20, MVD1, ARE1, YEH1, TGL1, YEH2, ARE2, ATG26, BTS1, HMG2, HMG1, ERG13, IDI1, ERG11, ERG7, ERG12, ERG8, ERG6, ERG1, ERG9

Subsystem: Sterol Metabolism